Lysine biosynthesis in Bifidobacteriaceae bacterium VN002
Subsystem of 2026097.4 (emmamglass/bacterialvaginosis_interactions), a genome-scale metabolic model of Bifidobacteriaceae bacterium VN002. It holds 3 reactions and 5 genes.
The model file names no subsystems; reactions are grouped by the subsystem or pathway that their identifiers have in BiGG, VMH, KEGG or MetaCyc, so a group may be only a fragment of its pathway.
The model names genes by KEGG entries, such as sgo:SGO_0459. These are probably homologs, not this organism's own genes.

reaction | equation | compartment | EC | gene rule | PMID
rxn01973_c: N-Succinyl-LL-2,6-diaminoheptanedioate amidohydrolase | N-Succinyl-L-2,6-diaminopimelate + H2O <-> LL-2,6-Diaminopimelate + Succinate | cytosol | 3.5.1.18 | sgo:SGO_0459 | -
rxn02011_c: Udp-N-Acetylmuramoyl-L-Alanyl-D-Glutamate:(L)-Meso-2,6-Diaminoheptanedioate Gamma-Ligase (Adp-Forming) | meso-2,6-Diaminopimelate + UDP-N-acetylmuramoyl-L-alanyl-D-glutamate + ATP -> UDP-N-acetylmuramoyl-L-alanyl-D-gamma-glutamyl-meso-2-6-diaminopimelate + ADP + Phosphate + H+ | cytosol | 6.3.2.13 | blo:BL1356 or pacd:EGX94_09825 | -
rxn13914_c: UDP-N-acetylmuramoyl-L-alanyl-D-glutamyl-meso-2,6-diaminopimeloyl-D-alanyl-D-alanine synthetase | ATP + Ala-Ala + UDP-N-acetylmuramoyl-L-alanyl-D-gamma-glutamyl-meso-2-6-diaminopimelate <-> UDP-N-acetylmuramoyl-L-alanyl-D-glutamyl-6-carboxy-L-lysyl-D-alanyl- D-alanine + ADP + Phosphate + H+ | cytosol | 6.3.2.10, 6.3.2.15 | gvh:HMPREF9231_1087 or slac:SKTS_14590 | -

Genes: sgo:SGO_0459, blo:BL1356, pacd:EGX94_09825, gvh:HMPREF9231_1087, slac:SKTS_14590